Cysteine and methionine metabolism in Neisseria elongata
Subsystem of 495.31 (emmamglass/PATHGENN), a genome-scale metabolic model of Neisseria elongata. It holds 24 reactions and 30 genes.
The model file names no subsystems; reactions are grouped by the subsystem or pathway that their identifiers have in BiGG, VMH, KEGG or MetaCyc, so a group may be only a fragment of its pathway.
Identifiers like teq:TEQUI_0452 are KEGG genes, often of other species, which seem to stand in for this genome's matching genes.

1. Homoserine O-Succinyltransferase, EC 2.3.1.46
   L-Homoserine + Succinyl-CoA -> O-Succinyl-L-homoserine + CoA  (cytosol)
   Genes: teq:TEQUI_0452 or nel:NELON_03830

2. Acetyl-CoA:L-homoserine O-acetyltransferase, EC 2.3.1.31
   Acetyl-CoA + L-Homoserine -> O-Acetyl-L-homoserine + CoA  (cytosol)
   Genes: teq:TEQUI_0452 or nel:NELON_03830

3. O-Acetyl-L-Homoserine:Hydrogen Sulfide S-(3-Amino-3-Carboxypropyl)Transferase, EC 2.5.1.49, 4.2.99.10
   H2S + O-Acetyl-L-homoserine -> Acetate + Homocysteine  (cytosol)
   Genes: nel:NELON_08385

4. 5-Methyltetrahydropteroyltriglutamate---Homocysteine S-Methyltransferase, EC 2.1.1.14
   Homocysteine + 5-Methyltetrahydropteroyltri-L-glutamate -> Tetrahydropteroyltri-L-glutamate + L-Methionine  (cytosol)
   Genes: nel:NELON_01280

5. 2-keto-4-methylthiobutyrate transamination, EC 2.6.1.5, 2.6.1.57
   4-methylthio 2-oxobutyrate + L-Glutamate <-> L-Methionine + 2-Oxoglutarate  (cytosol)
   Genes: nel:NELON_02155 or mdv:C5Q96_00430

6. L-Cysteate:2-oxoglutarate aminotransferase, EC 2.6.1.1
   L-Cysteate + 2-Oxoglutarate <-> 3-Sulfopyruvate + L-Glutamate  (cytosol)
   Genes: nel:NELON_08240 or pmut:DPM13_18890

7. 3-Sulfino-L-Alanine:2-Oxoglutarate Aminotransferase, EC 2.6.1.1
   3-Sulfinoalanine + 2-Oxoglutarate <-> 3-Sulfinopyruvate + L-Glutamate  (cytosol)
   Genes: nel:NELON_08240 or pmut:DPM13_18890

8. CGT, EC 2.6.1.1, 2.6.1.3
   Mercaptopyruvate + L-Glutamate <-> 2-Oxoglutarate + L-Cysteine  (cytosol)
   Genes: nel:NELON_08240 or pmut:DPM13_18890

9. L-Cysteine Hydrogen-Sulfide-Lyase (Deaminating; Pyruvate-Forming), EC 4.1.99.1, 4.4.1.1, 4.4.1.28
   H2O + L-Cysteine -> NH3 + Pyruvate + H+ + H2S  (cytosol)
   Genes: nbl:GJV52_12950

10. L-Cystine L-Cysteine-Lyase (Deaminating), EC 4.4.1.1, 4.4.1.8
   L-Cystine + H2O <-> Thiocysteine + NH3 + Pyruvate  (cytosol)
   Genes: nbl:GJV52_12950

11. Cysteine Synthase, EC 2.5.1.47, 2.5.1.65
   H2S + O-Acetyl-L-serine -> Acetate + L-Cysteine  (cytosol)
   Genes: salo:EF888_15515 or nel:NELON_09465 or pfla:Pflav_073950

12. (R)-2-hydroxyacid:NAD+ oxidoreductase, EC 1.1.1.272, 1.1.1.337
   (2R)-3-Sulfolactate + NAD <-> NADH + H+ + 3-Sulfopyruvate  (cytosol)
   Genes: nel:NELON_09555

13. Methionine Adenosyltransferase, EC 2.5.1.6
   H2O + ATP + L-Methionine -> Phosphate + PPi + S-Adenosyl-L-methionine + H+  (cytosol)
   Genes: nel:NELON_11270

14. DNA (cytosine-5-)-methyltransferase, EC 2.1.1.37
   DNA cytosine + S-Adenosyl-L-methionine <-> DNA 5-methylcytosine + S-Adenosyl-homocysteine + H+  (cytosol)
   Genes: dsw:QR90_05065 or eex:EZJ17_09865 or dit:C3V38_08255 or nma:NMA0427 or amij:EQM06_00700 or echg:FY206_05140 or sgq:SGLAD_v1c04160 or mgy:MGMSRv2__4029

15. S-Adenosyl-L-homocysteine homocysteinylribohydrolase, EC 3.2.2.9
   H2O + S-Adenosyl-homocysteine <-> S-Ribosylhomocysteine + Adenine  (cytosol)
   Genes: nel:NELON_07730

16. 5'-methylthioadenosine nucleosidase, EC 3.2.2.16, 3.2.2.9
   H2O + 5-Methylthioadenosine <-> 5-Methylthio-D-ribose + Adenine  (cytosol)
   Genes: nel:NELON_07730

17. S-(5-deoxy-D-ribos-5-yl)-L-homocysteine homocysteine-lyase[(4S)-4,5-dihydroxypentan-2,3-dione-forming], EC 4.4.1.21
   S-Ribosylhomocysteine -> N-(3-Oxododecanoyl)homoserine lactone + Homocysteine  (cytosol)
   Genes: nel:NELON_07735

18. 5-Methyltetrahydrofolate:L-homocysteine S-methyltransferase, EC 2.1.1.13
   Homocysteine + 5-Methyltetrahydrofolate <-> L-Methionine + Tetrahydrofolate  (cytosol)
   Genes: daa:AKL17_2636

19. L-methionine:oxidized-thioredoxin S-oxidoreductase, EC 1.8.4.13, 1.8.4.14
   H2O + L-Methionine + trdox <-> L-Methionine S-oxide + trdrd  (cytosol)
   Genes: aqs:DKK66_01350

20. Adenosylmethionine Decarboxylase, EC 4.1.1.50
   S-Adenosyl-L-methionine + H+ -> CO2 + S-Adenosylmethioninamine  (cytosol)
   Genes: nel:NELON_10140

21. Putrescine Aminopropyltransferase, EC 2.5.1.16
   Putrescine + S-Adenosylmethioninamine <-> 5-Methylthioadenosine + Spermidine + H+  (cytosol)
   Genes: nel:NELON_04460 or nel:NELON_04465

22. S-Adenosylmethioninamine:Spermidine 3-Aminopropyltransferase, EC 2.5.1.16, 2.5.1.22
   Spermine + H+ + 5-Methylthioadenosine <-> Spermidine + S-Adenosylmethioninamine  (cytosol)
   Genes: nel:NELON_04460 or nel:NELON_04465

23. Beta-cystathionase, EC 4.4.1.8
   (2R)-2-azaniumyl-4-{[(2R)-2-azaniumyl-2-carboxylatoethyl]sulfanyl}butanoate + H2O -> NH3 + Pyruvate + Homocysteine  (cytosol)
   Genes: nbl:GJV52_12950

24. Serine Acetyltransferase, EC 2.3.1.30
   Acetyl-CoA + L-Serine <-> CoA + O-Acetyl-L-serine  (cytosol)
   Genes: nel:NELON_11135